One subsystem of AGORA2 Streptococcus pneumoniae GA02254, a genome-scale metabolic model of Streptococcus pneumoniae GA02254, version 2.01: 11 reactions and 12 genes.

1. 3-deoxy-D-arabino-heptulosonate 7-phosphate synthetase, EC 4.1.2.15
   D-Erythrose 4-phosphate + Water + Phosphoenolpyruvate -> 2-Dehydro-3-deoxy-D-arabino-heptonate 7-phosphate + hydrogenphosphate  (cytosol)
   Genes: (SPAR1_RS11890 or SPAR1_RS11885) and unknown genes

2. 3-dehydroquinate synthase, EC 4.2.3.4
   2-Dehydro-3-deoxy-D-arabino-heptonate 7-phosphate -> 3-Dehydroquinate + hydrogenphosphate  (cytosol)
   Genes: SPAR1_RS09535

3. 3-dehydroquinate dehydratase, irreversible, EC 4.2.1.10
   3-Dehydroquinate -> 3-Dehydroshikimate + Water  (cytosol)
   Genes: SPAR1_RS09545

4. shikimate dehydrogenase, EC 1.1.1.25
   3-Dehydroshikimate + proton + Nicotinamide adenine dinucleotide phosphate - reduced <-> Nicotinamide adenine dinucleotide phosphate + Shikimate  (cytosol)
   Genes: SPAR1_RS09540

5. shikimate kinase, EC 2.7.1.71
   ATP + Shikimate -> ADP + proton + Shikimate 5-phosphate  (cytosol)
   Genes: 760742.3.1242_1.peg

6. 3-phosphoshikimate 1-carboxyvinyltransferase, EC 2.5.1.19
   Phosphoenolpyruvate + Shikimate 5-phosphate <-> 5-O-(1-Carboxyvinyl)-3-phosphoshikimate + hydrogenphosphate  (cytosol)
   Genes: 760742.3.1243_6.peg

7. chorismate synthase, EC 4.2.3.5
   5-O-(1-Carboxyvinyl)-3-phosphoshikimate -> chorismate + hydrogenphosphate  (cytosol)
   Genes: 760742.3.1246_9.peg

8. chorismate mutase, EC 5.4.99.5
   chorismate -> Prephenate  (cytosol)
   Genes: 760742.3.1128_10.peg

9. L-arogenate:2-oxoglutarate aminotransferase, EC 2.6.1.57
   L-Arogenate + Oxaloacetate <-> L-aspartate + Prephenate  (cytosol)
   Genes: 760742.3.1594_21.peg or 760742.3.93_18.peg

10. prephenate dehydratase, EC 4.2.1.51
   proton + Prephenate -> Carbon dioxide + Water + keto-phenylpyruvate  (cytosol)
   Genes: 760742.3.1241_13.peg

11. Phenylalanine Transaminase, EC 2.6.1.1, 2.6.1.42, 2.6.1.5, 2.6.1.57, 2.6.1.58, 2.6.1.9
   2-Oxoglutarate + L-phenylalanine <-> L-glutamate + keto-phenylpyruvate  (cytosol)
   Genes: 760742.3.1594_21.peg or 760742.3.93_18.peg

Genes: 760742.3.1128_10.peg, 760742.3.1246_9.peg, SPAR1_RS11890, SPAR1_RS11885, SPAR1_RS09535, SPAR1_RS09545, 760742.3.1594_21.peg, 760742.3.93_18.peg, 760742.3.1241_13.peg, 760742.3.1243_6.peg, SPAR1_RS09540, 760742.3.1242_1.peg

Subsystem: Phenylalanine metabolism